One subsystem of The Consensus Genome-Scale Metabolic Model of Yeast (vttresearch/Comp2GPR), a genome-scale metabolic model of Saccharomyces cerevisiae S288C: 15 reactions and 13 genes.

1. 4-amino-4-deoxychorismate synthase, EC 2.6.1.85
   chorismate + L-glutamine -> 4-amino-4-deoxychorismate + L-glutamate  (cytoplasm)
   Genes: ABZ1
   KEGG R01716; MetaNetX MNXR95440

2. 4-aminobenzoate synthase, EC 4.1.3.38
   4-amino-4-deoxychorismate -> 4-aminobenzoate + H+ + pyruvate  (cytoplasm)
   Genes: ABZ2
   KEGG R05553; MetaNetX MNXR95436

3. dihydrofolate synthase, EC 6.3.2.12
   7,8-dihydropteroate + ATP + L-glutamate -> ADP + dihydrofolic acid + H+ + phosphate  (cytoplasm)
   Genes: FOL3
   Evidence: PMID 11731153
   KEGG R02237; MetaNetX MNXR140043
   Note: MetaNetX ID curated (PR #220)

4. dihydrofolate reductase, EC 1.5.1.3
   dihydrofolic acid + H+ + NADPH -> NADP(+) + THF  (cytoplasm)
   Genes: DFR1
   KEGG R00939; MetaNetX MNXR97401

5. tetrahydrofolate:L-glutamate gamma-ligase (ADP-forming), EC 6.3.2.17
   ATP + L-glutamate + THF <-> 5,6,7,8-tetrahydrofolyl-L-glutamic acid + ADP + H+ + phosphate  (cytoplasm)
   Genes: MET7
   Evidence: PMID 10799479, 21190580
   KEGG R00942; MetaNetX MNXR143412
   Note: MetaNetX ID curated (PR #220)

6. dihydrofolate reductase, EC 1.5.1.3
   dihydrofolic acid + H+ + NADPH -> NADP(+) + THF  (mitochondrion)
   Genes: DFR1
   KEGG R00939; MetaNetX MNXR97401

7. dihydroneopterin aldolase, EC 2.5.1.15, 2.7.6.3, 4.1.2.25
   7,8-dihydroneopterin -> 2-amino-6-(hydroxymethyl)-7,8-dihydropteridin-4-ol + glycolaldehyde  (mitochondrion)
   Genes: FOL1
   KEGG R03504; MetaNetX MNXR97415

8. 2-amino-4-hydroxy-6-hydroxymethyldihydropteridine diphosphokinase, EC 2.5.1.15, 2.7.6.3, 4.1.2.25
   2-amino-6-(hydroxymethyl)-7,8-dihydropteridin-4-ol + ATP -> (2-amino-4-hydroxy-7,8-dihydropteridin-6-yl)methyl trihydrogen diphosphate + AMP + H+  (mitochondrion)
   Genes: FOL1
   KEGG R03503; MetaNetX MNXR100694

9. dihydropteroate synthase, EC 2.5.1.15, 2.7.6.3, 4.1.2.25
   (2-amino-4-hydroxy-7,8-dihydropteridin-6-yl)methyl trihydrogen diphosphate + 4-aminobenzoate -> 7,8-dihydropteroate + diphosphate  (mitochondrion)
   Genes: FOL1
   KEGG R03067; MetaNetX MNXR140085
   Note: MetaNetX ID curated (PR #220)

10. dihydropteroate synthase, EC 2.5.1.15, 2.7.6.3, 4.1.2.25
   2-amino-6-(hydroxymethyl)-7,8-dihydropteridin-4-ol + 4-aminobenzoate -> 7,8-dihydropteroate + H2O  (mitochondrion)
   Genes: FOL1
   KEGG R03066; MetaNetX MNXR140386
   Note: MetaNetX ID curated (PR #220)

11. GTP cyclohydrolase I, EC 3.5.4.16
   GTP + H2O -> 7,8-dihydroneopterin 3'-triphosphate + formate + H+  (cytoplasm)
   Genes: FOL2
   KEGG R00424; MetaNetX MNXR100453

12. alkaline phosphatase (dihydroneopterin), EC 3.1.3.1, 3.1.3.54, 3.1.7.6
   7,8-dihydroneopterin 3'-triphosphate + 3 H2O -> 7,8-dihydroneopterin + 2 H+ + 3 phosphate  (cytoplasm)
   Genes: (IKI3 and ELP2 and ELP3) or PHO8
   KEGG R04620; MetaNetX MNXR139295
   Note: MetaNetX ID curated (PR #220)

13. dihydroneopterin triphosphate pyrophosphatase
   7,8-dihydroneopterin 3'-triphosphate + H2O -> 7,8-dihydroneopterin 3'-phosphate + diphosphate + H+  (cytoplasm)
   KEGG R04638; MetaNetX MNXR97680

14. dihydroneopterin monophosphate dephosphorylase, EC 3.6.-.-
   7,8-dihydroneopterin 3'-phosphate + H2O -> 7,8-dihydroneopterin + phosphate  (cytoplasm)
   Genes: GET3
   KEGG R04621; MetaNetX MNXR126238
   Note: MetaNetX ID curated (PR #220)

15. 4a-hydroxytetrahydrobiopterin hydro-lyase, EC 4.2.1.96
   4a-Hydroxytetrahydrobiopterin <-> H2O + Dihydrobiopterin  (mitochondrion)
   Genes: MCO14
   KEGG R04734; MetaNetX MNXR143540
   Note: added after new annotation (PR #142) | MetaNetX ID curated (PR #220)

Genes: FOL1, ABZ1, ABZ2, IKI3, ELP2, ELP3, PHO8, DFR1, FOL3, GET3, FOL2, MET7, MCO14

Subsystem: Folate biosynthesis